Cardiolipin Biosynthesis CL(i-13:0/i-14:0/i-19:0/a-15:0) (SMP0057775, PW058700)

Organism: Homo sapiens
Category: Disease

Reactions:
1. NADH + Dihydroxyacetone phosphate + Hydrogen Ion => NAD + Glycerol 3-phosphate; catalysed by Glycerol-3-phosphate dehydrogenase [NAD(+)], cytoplasmic (GPD1)
2. Isotridecanoyl-CoA + Glycerol 3-phosphate => Coenzyme A + LPA(i-13:0/0:0); catalysed by Glycerol-3-phosphate acyltransferase 1, mitochondrial (GPAM)
3. LPA(i-13:0/0:0) + Isotetradecanoyl-CoA => Coenzyme A + PA(i-13:0/i-14:0); catalysed by 1-acyl-sn-glycerol-3-phosphate acyltransferase epsilon (AGPAT5)
4. Cytidine triphosphate + PA(i-13:0/i-14:0) => CDP-DG(i-13:0/i-14:0) + Pyrophosphate; catalysed by Phosphatidate cytidylyltransferase 2 (CDS2); EC 2.7.7.41
5. CDP-DG(i-13:0/i-14:0) + Glycerol 3-phosphate => Cytidine monophosphate + PGP(i-13:0/i-14:0); catalysed by CDP-diacylglycerol--glycerol-3-phosphate 3-phosphatidyltransferase, mitochondrial (PGS1); EC 2.7.8.5
6. Water + PGP(i-13:0/i-14:0) => Phosphate + PG(i-13:0/i-14:0); catalysed by Phosphatidylglycerophosphatase and protein-tyrosine phosphatase 1 (PTPMT1)
7. CDP-DG(i-19:0/a-15:0) + PG(i-13:0/i-14:0) => CL(i-13:0/i-14:0/i-19:0/a-15:0) + Cytidine monophosphate; catalysed by Cardiolipin synthase (CRLS1)

Linked pathways:
Glycolysis via Dihydroxyacetone phosphate

Proteins:
Phosphatidate cytidylyltransferase 2 (CDS2, O95674); Cardiolipin synthase (CRLS1, Q9UJA2); CDP-diacylglycerol--glycerol-3-phosphate 3-phosphatidyltransferase, mitochondrial (PGS1, Q32NB8); Glycerol-3-phosphate acyltransferase 1, mitochondrial (GPAM, Q9HCL2); Glycerol-3-phosphate dehydrogenase [NAD(+)], cytoplasmic (GPD1, P21695); Phosphatidylglycerophosphatase and protein-tyrosine phosphatase 1 (PTPMT1, Q8WUK0); 1-acyl-sn-glycerol-3-phosphate acyltransferase epsilon (AGPAT5, Q9NUQ2)

Metabolites:
CDP-DG(i-13:0/i-14:0); CDP-DG(i-19:0/a-15:0); CL(i-13:0/i-14:0/i-19:0/a-15:0); Coenzyme A; Cytidine monophosphate; Cytidine triphosphate; Dihydroxyacetone phosphate; Glycerol 3-phosphate; Hydrogen Ion; Isotetradecanoyl-CoA; Isotridecanoyl-CoA; LPA(i-13:0/0:0); NAD; NADH; PA(i-13:0/i-14:0); PG(i-13:0/i-14:0); PGP(i-13:0/i-14:0); Phosphate; Pyrophosphate; Water

Description:
Cardiolipin (CL) is an important component of the inner mitochondrial membrane where it constitutes about 20% of the total lipid composition. It is essential for the optimal function of numerous enzymes that are involved in mitochondrial energy metabolism. (Wikipedia) Cardiolipin biosynthesis occurs mainly in the mitochondria, but there also exists an alternative synthesis route for CDP-diacylglycerol that takes place in the endoplasmic reticulum. This second route may supplement this pathway. All membrane-localized enzymes are coloured dark green in the image. First, dihydroxyacetone phosphate (or glycerone phosphate) from glycolysis is used by the cytosolic enzyme glycerol-3-phosphate dehydrogenase [NAD(+)] to synthesize sn-glycerol 3-phosphate. Second, the mitochondrial outer membrane enzyme glycerol-3-phosphate acyltransferase esterifies an acyl-group to the sn-1 position of sn-glycerol 3-phosphate to form 1-acyl-sn-glycerol 3-phosphate (lysophosphatidic acid or LPA). Third, the enzyme 1-acyl-sn-glycerol-3-phosphate acyltransferase converts LPA into phosphatidic acid (PA or 1,2-diacyl-sn-glycerol 3-phosphate) by esterifying an acyl-group to the sn-2 position of the glycerol backbone. PA is then transferred to the inner mitochondrial membrane to continue cardiolipin synthesis. Fourth, magnesium-dependent phosphatidate cytidylyltransferase catalyzes the conversion of PA into CDP-diacylglycerol. Fifth, CDP-diacylglycerol--glycerol-3-phosphate 3-phosphatidyltransferase synthesizes phosphatidylglycerophosphate (PGP). Sixth, phosphatidylglycerophosphatase and protein-tyrosine phosphatase dephosphorylates PGP to form phosphatidylglycerol (PG). Last, cardiolipin synthase catalyzes the synthesis of cardiolipin by transferring a phosphatidyl group from a second CDP-diacylglycerol to PG. It requires a divalent metal cation cofactor. Newly synthesized cardiolipins undergo remodeling, a process carried out by the enzyme tafazzin. A mutated tafazzin gene disrupts this post-synthetic remodeling and causes Barth syndrome (BTHS), an X-linked human disease (PMID: 16973164). BTHS patients seem to lack acyl specificity and consequently, many potential cardiolipin species can exist (PMID: 16226238).

References:
PMID 16678169, PMID 21173190, PMID 22409430, PMID 18238778, PMID 16460752, PMID 24549054, PMID 7772607, PMID 14702039, PMID 17974005